Fructose and mannose metabolism in Loigolactobacillus coryniformis subsp. torquens DSM 20004 = KCTC 3535
Subsystem of 1423822.8 (Tjmoutinho/Lactobacillus), a genome-scale metabolic model of Loigolactobacillus coryniformis subsp. torquens DSM 20004 = KCTC 3535. It holds 7 reactions and 8 genes.
The model file names no subsystems; reactions are grouped by the subsystem or pathway that their identifiers have in BiGG, VMH, KEGG or MetaCyc, so a group may be only a fragment of its pathway.

1. ATP:6-deoxy-L-galactose 1-phosphotransferase, EC 2.7.1.52
   ATP + L-Fucose <=> ADP + H+ + L-Fucose 1-phosphate  (cytosol)
   Genes: 1423822_._8_._peg_._1424

2. ATP:D-fructose 1-phosphotransferase, EC 2.7.1.3
   ATP + D-Fructose <=> ADP + H+ + D-fructose-1-phosphate  (cytosol)
   Genes: 1423822_._8_._peg_._956

3. ATP:D-fructose-1-phosphate 6-phosphotransferase, EC 2.7.1.56
   ATP + D-fructose-1-phosphate <=> ADP + H+ + D-fructose-1,6-bisphosphate  (cytosol)
   Genes: 1423822_._8_._peg_._1424 or (1423822_._8_._peg_._2541 or 1423822_._8_._peg_._2656)

4. D-Fructose 1-phosphate D-glyceraldehyde-3-phosphate-lyase, EC 4.1.2.13
   D-fructose-1-phosphate <=> Glycerone-phosphate + D-Glyceraldehyde  (cytosol)
   Genes: 1423822_._8_._peg_._2352

5. L-Rhamnulose-1-phosphate lactaldehyde-lyase, EC 4.1.2.19
   L-Rhamnulose 1-phosphate <=> Glycerone-phosphate + L-Lactaldehyde  (cytosol)
   Genes: 1423822_._8_._peg_._2376

6. ATP:D-glyceraldehyde 3-phosphotransferase, EC 2.7.1.28
   ATP + D-Glyceraldehyde <=> ADP + H+ + Glyceraldehyde3-phosphate  (cytosol)
   Genes: 1423822_._8_._peg_._1938

7. D-Mannose 6-phosphate 1,6-phosphomutase, EC 5.4.2.8
   D-mannose-6-phosphate <=> D-Mannose1-phosphate  (cytosol)
   Genes: 1423822_._8_._peg_._2217

Genes: 1423822_._8_._peg_._1938, 1423822_._8_._peg_._1424, 1423822_._8_._peg_._2541, 1423822_._8_._peg_._2656, 1423822_._8_._peg_._956, 1423822_._8_._peg_._2352, 1423822_._8_._peg_._2376, 1423822_._8_._peg_._2217